Tyrosine, Tryptophan, and Phenylalanine Metabolism in an organism or community that the file does not name
Subsystem of SRR9205872.asm1 (Gibbons-Lab/2021_microbiome_course_data), a genome-scale metabolic model of an organism or community that the file does not name. It holds 21 reactions and 24 genes.
The model file names no subsystems; reactions are grouped by the subsystem or pathway that their identifiers have in BiGG, VMH, KEGG or MetaCyc, so a group may be only a fragment of its pathway.

reaction | equation | compartment | EC | gene rule | PMID
DDPA: 3-deoxy-D-arabino-heptulosonate 7-phosphate synthetase | D-Erythrose 4-phosphate + H2O + Phosphoenolpyruvate -> 2-Dehydro-3-deoxy-D-arabino-heptonate 7-phosphate + Phosphate | cytosol | 2.5.1.54 | k141_1839_41 | -
DHQS: 3-dehydroquinate synthase | 2-Dehydro-3-deoxy-D-arabino-heptonate 7-phosphate -> 3-Dehydroquinate + Phosphate | cytosol | 4.2.3.4 | k141_1890_34 | -
DHQTi: 3-dehydroquinate dehydratase, irreversible | 3-Dehydroquinate -> 3-Dehydroshikimate + H2O | cytosol | 4.2.1.10 | k141_1185_82 or k141_1890_34 or k141_202_27 | -
SHK3Dr: Shikimate dehydrogenase | 3-Dehydroshikimate + H+ + NADPH <-> NADP+ + Shikimate | cytosol | 1.1.1.25, 1.1.1.282 | k141_1890_34 or k141_196_23 | -
SHKK: Shikimate kinase | ATP + Shikimate -> ADP + H+ + Shikimate 5-phosphate | cytosol | 2.7.1.71 | k141_1890_34 or k141_2009_9 | -
PSCVT: 3-phosphoshikimate 1-carboxyvinyltransferase | Phosphoenolpyruvate + Shikimate 5-phosphate <-> 5-O-(1-Carboxyvinyl)-3-phosphoshikimate + Phosphate | cytosol | 2.5.1.19 | k141_1890_34 or k141_1890_44 | -
CHORS: Chorismate synthase | 5-O-(1-Carboxyvinyl)-3-phosphoshikimate -> Chorismate + Phosphate | cytosol | 4.2.3.5 | k141_759_1 | -
ANS: Anthranilate synthase | Chorismate + L-Glutamine -> Anthranilate + L-Glutamate + H+ + Pyruvate | cytosol | 4.1.3.27 | k141_198_6 or k141_198_7 or k141_198_8 or (k141_198_6 and k141_198_7) or (k141_198_6 and k141_198_8) | -
ANPRT: Anthranilate phosphoribosyltransferase | Anthranilate + 5-Phospho-alpha-D-ribose 1-diphosphate -> Diphosphate + N-(5-Phospho-D-ribosyl)anthranilate | cytosol | 2.4.2.18 | k141_198_6 or k141_198_8 | -
PRAIi: Phosphoribosylanthranilate isomerase (irreversible) | N-(5-Phospho-D-ribosyl)anthranilate -> 1-(2-Carboxyphenylamino)-1-deoxy-D-ribulose 5-phosphate | cytosol | 5.3.1.24 | k141_198_10 or k141_198_9 or k141_636_18 | -
IGPS: Indole-3-glycerol-phosphate synthase | 1-(2-Carboxyphenylamino)-1-deoxy-D-ribulose 5-phosphate + H+ -> C'-(3-Indolyl)-glycerol 3-phosphate + CO2 + H2O | cytosol | 4.1.1.48 | k141_198_7 or k141_198_9 | -
TRPS1: Tryptophan synthase (indoleglycerol phosphate) | C'-(3-Indolyl)-glycerol 3-phosphate + L-Serine -> Glyceraldehyde 3-phosphate + H2O + L-Tryptophan | cytosol | 4.2.1.20 | k141_198_11 or k141_198_5 or (k141_184_70 and k141_198_11) or (k141_198_11 and k141_198_5) or (k141_184_70 and k141_198_11 and k141_198_5) | -
TRPAS2: Tryptophanase (L-tryptophan) | H2O + L-Tryptophan <-> Indole + Ammonium + Pyruvate | cytosol | 4.1.99.1 | k141_2151_35 | -
TRPS2: Tryptophan synthase (indole) | Indole + L-Serine -> H2O + L-Tryptophan | cytosol | 4.2.1.122, 4.2.1.20 | k141_184_70 or k141_198_5 or (k141_198_11 and k141_198_5) | -
TRPS3: Tryptophan synthase (indoleglycerol phosphate) | C'-(3-Indolyl)-glycerol 3-phosphate -> Glyceraldehyde 3-phosphate + Indole | cytosol | 4.1.2.8, 4.2.1.20 | k141_198_11 or k141_198_5 or (k141_198_11 and k141_198_5) | -
PHETA1: Phenylalanine transaminase | 2-Oxoglutarate + L-Phenylalanine <-> L-Glutamate + Phenylpyruvate | cytosol | 2.6.1.1, 2.6.1.5, 2.6.1.57, 2.6.1.9 | k141_198_50 or k141_198_81 or k141_2151_15 or k141_666_8 | -
TYRTA: Tyrosine transaminase | 2-Oxoglutarate + L-Tyrosine <-> 3-(4-Hydroxyphenyl)pyruvate + L-Glutamate | cytosol | 2.6.1.1, 2.6.1.5, 2.6.1.57, 2.6.1.9 | k141_198_50 or k141_198_81 or k141_2151_15 or k141_666_8 | -
TYRTAi: Tyrosine transaminase  irreversible | 3-(4-Hydroxyphenyl)pyruvate + L-Glutamate -> 2-Oxoglutarate + L-Tyrosine | cytosol | 2.6.1.1, 2.6.1.5, 2.6.1.57, 2.6.1.9 | k141_2151_15 or k141_666_8 | -
CHORM: Chorismate mutase | Chorismate -> Prephenate | cytosol | 5.4.99.5 | k141_1839_40 or k141_1839_41 or k141_1839_43 | -
PPND: Prephenate dehydrogenase | NAD+ + Prephenate -> 3-(4-Hydroxyphenyl)pyruvate + CO2 + NADH | cytosol | 1.3.1.12 | k141_1839_40 | -
PPNDH: Prephenate dehydratase | H+ + Prephenate -> CO2 + H2O + Phenylpyruvate | cytosol | 4.2.1.51, 4.2.1.91 | k141_1839_43 | -

Genes: k141_198_6, k141_198_8, k141_198_7, k141_1839_40, k141_1839_41, k141_1839_43, k141_759_1, k141_1890_34, k141_1185_82, k141_202_27, k141_198_9, k141_198_50, k141_198_81, k141_2151_15, k141_666_8, k141_198_10, k141_636_18, k141_1890_44, k141_196_23, k141_2009_9, k141_2151_35, k141_198_11, k141_198_5, k141_184_70